N-glycan biosynthesis in Saccharomyces cerevisiae S288C
Subsystem of The Consensus Genome-Scale Metabolic Model of Yeast (hongzhonglu/digital_cell_course), a genome-scale metabolic model of Saccharomyces cerevisiae S288C. It holds 14 reactions and 23 genes.

reaction | equation | compartment | EC | gene rule | PMID
alpha 1,2-mannosyltransferase | beta-D-mannosyldiacetylchitobiosyldiphosphodolichol + GDP-alpha-D-mannose + H+ → alpha-D-mannosyl-beta-D-mannosyldiacetylchitobiosyldiphosphodolichol + GDP | Golgi | 2.4.1.- | KTR4 or KTR3 or KRE2 or YUR1 or KTR2 or KTR5 or KTR1 or KTR6 | 14752117, 21623372, 8631921, 9020857
dolichyl-phosphate D-mannosyltransferase | dolichyl phosphate [cytoplasm] + GDP-alpha-D-mannose [cytoplasm] → dolichyl D-mannosyl phosphate [endoplasmic reticulum] + GDP [cytoplasm] + H+ [cytoplasm] | several | 2.4.1.83 | DPM1 | -
dolichyl-phosphate-mannose--protein mannosyltransferase | dolichyl D-mannosyl phosphate → dolichyl phosphate + mannan | endoplasmic reticulum | 2.4.1.109 | (PMT2 and PMT1) or PMT5 or PMT4 or PMT3 | -
Dolichyl-diphosphate phosphohydrolase | H+ + H2O + Dolichyl diphosphate ⇌ dolichyl phosphate + phosphate | endoplasmic reticulum | 3.6.1.43 | CAX4 | -
dolichyl beta-D-glucosyl phosphate:D-Glc-alpha-(1->3)-D-Glc-alpha-(1->3)-D-Man-alpha-(1->2)-D-Man-alpha-(1->2)-D-Man-alpha-(1->3)-[D-Man-alpha-(1->2)-D-Man-alpha-(1->3)-[D-Man-alpha-(1->2)-D-Man-alpha-(1->6)]-D-Man-alpha-(1->6)]-D-Man-beta-(1->4)-D-GlcNAc-beta-(1->4)-D-GlcNAc-diphosphodolichol alpha-1,2-glucosyltransferase | H+ + Dolichyl beta-D-glucosyl phosphate + G10599 ⇌ dolichyl phosphate + G00008 | endoplasmic reticulum | 2.4.1.256 | DIE2 | -
Dol-P-Man:Man(7)GlcNAc(2)-PP-Dol alpha-1,6-mannosyltransferase (EC 2.4.1.260) (Asparagine-linked glycosylation protein 12) (Dolichyl-P-Man:Man(7)GlcNAc(2)-PP-dolichyl-alpha-1,6-mannosyltransferase) (Extracellular mutant protein 39) (Mannosyltransferase ALG12) | dolichyl D-mannosyl phosphate + G10596 ⇌ dolichyl phosphate + G10597 | endoplasmic reticulum | 2.4.1.260 | ALG12 | -
dolichyl beta-D-glucosyl phosphate:D-Glc-alpha-(1->3)-D-Man-alpha-(1->2)-D-Man-alpha-(1->2)-D-Man-alpha-(1->3)-[D-Man-alpha-(1->2)-D-Man-alpha-(1->3)-[D-Man-alpha-(1->2)-D-Man-alpha-(1->6)]-D-Man-alpha-(1->6)]-D-Man-beta-(1->4)-D-GlcNAc-beta-(1->4)-D-GlcNAc-diphosphodolichol alpha-1,3-glucosyltransferase | H+ + Dolichyl beta-D-glucosyl phosphate + G10598 ⇌ dolichyl phosphate + G10599 | endoplasmic reticulum | 2.4.1.265 | ALG8 | -
UDPglucose:dolichyl-phosphate beta-D-glucosyltransferase | dolichyl phosphate + UDP-D-glucose ⇌ 2 H+ + UDP + Dolichyl beta-D-glucosyl phosphate | endoplasmic reticulum | 2.4.1.117 | ALG5 | -
Mannosyl-oligosaccharide glucosidase (EC 3.2.1.106) (Processing A-glucosidase I) (Glucosidase I) | H2O + G00009 ⇌ G00171 + D-glucose | endoplasmic reticulum | 3.2.1.106 | CWH41 | -
Glucosidase 2 subunit alpha (EC 3.2.1.84) (Alpha-glucosidase II subunit alpha) (Glucosidase II subunit alpha) (Reversal of TOR2 lethality protein 2) | H2O + G00171 ⇌ D-glucose + G00010 | endoplasmic reticulum | 3.2.1.84 | ROT2 | -
Glucosidase 2 subunit alpha (EC 3.2.1.84) (Alpha-glucosidase II subunit alpha) (Glucosidase II subunit alpha) (Reversal of TOR2 lethality protein 2) | H2O + G00010 ⇌ D-glucose + G00011 | endoplasmic reticulum | 3.2.1.84 | ROT2 | -
Initiation-specific alpha-1,6-mannosyltransferase (EC 2.4.1.232) (Outer chain elongation protein 1) | GDP-alpha-D-mannose + G10694 ⇌ H+ + GDP + G01813 | endoplasmic reticulum | 2.4.1.232 | OCH1 | -
GDP-mannose:glycolipid 1,2-alpha-D-mannosyltransferase | 2 GDP-alpha-D-mannose + G00005 ⇌ 2 H+ + 2 GDP + G10526 | endoplasmic reticulum | 2.4.1.131 | ALG11 | -
GDP-mannose:glycolipid 1,2-alpha-D-mannosyltransferase | 2 GDP-alpha-D-mannose + G10526 ⇌ 2 H+ + 2 GDP + G00006 | endoplasmic reticulum | 2.4.1.131 | ALG11 | -